One subsystem of Path2Models BMID000000140598, a genome-scale metabolic model of Natranaerobius thermophilus (strain ATCC BAA-1301 / DSM 18059 / JW/NM-WN-LF): 1 reaction and 1 gene.
The model assigns no subsystems; reactions are grouped by the KEGG pathway of their KEGG reaction, so a group may be only a fragment of its pathway. Arrows are two-way because the pipeline did not curate directions.

- Dimethylallyl diphosphate + polynucleotide <=> diphosphate(3-) + tRNA containing 6-isopentenyladenosine in the intracellular. delta2-isopentenyl-diphosphate:tRNA isopentenyltransferase (EC 2.5.1.75, 2.5.1.8), encoded by Nther_1498.

Subsystem: Zeatin biosynthesis